One subsystem of Lactobacillus kefiranofaciens strain 249_LKEF (Tjmoutinho/Lactobacillus), a genome-scale metabolic model of Lactobacillus kefiranofaciens: 9 reactions and 4 genes.
The model file names no subsystems; reactions are grouped by the subsystem or pathway that their identifiers have in BiGG, VMH, KEGG or MetaCyc, so a group may be only a fragment of its pathway.

reaction | equation | compartment | EC | gene rule | PMID
ATP:pantothenate 4'-phosphotransferase | ATP + PAN <=> ADP + H+ + 4-phosphopantothenate | cytosol | 2.7.1.33 | 267818_._3_._peg_._955 or 267818_._3_._peg_._955 | -
(R)-4'-Phosphopantothenate:L-cysteine ligase | CTP + L-Cysteine + 4-phosphopantothenate => PPi + CMP + 2 H+ + (R)-4'-Phosphopantothenoyl-L-cysteine | cytosol | 6.3.2.5 | 267818_._3_._peg_._585 | -
ATP:pantothenate 4'-phosphotransferase | ATP + N-Pantothenoylcysteine <=> ADP + H+ + (R)-4'-Phosphopantothenoyl-L-cysteine | cytosol | 2.7.1.33 | 267818_._3_._peg_._955 | -
N-[(R)-4'-Phosphopantothenoyl]-L-cysteine carboxy-lyase | H+ + (R)-4'-Phosphopantothenoyl-L-cysteine => CO2 + Phosphopantetheine | cytosol | 4.1.1.36 | 267818_._3_._peg_._585 and 267818_._3_._peg_._585 | -
ATP:pantetheine-4'-phosphate adenylyltransferase | ATP + Phosphopantetheine <=> PPi + Dephospho-CoA | cytosol | 2.7.7.3 | 267818_._3_._peg_._484 | -
ATP:dephospho-CoA 3'-phosphotransferase | ATP + Dephospho-CoA => ADP + CoA + H+ | cytosol | 2.7.1.24 | 267818_._3_._peg_._701 | -
ATP:pantothenate 4'-phosphotransferase | ATP + Pantetheine <=> ADP + H+ + Phosphopantetheine | cytosol | 2.7.1.33, 2.7.1.34 | 267818_._3_._peg_._955 | -
(R)-4'-Phosphopantothenate:L-cysteine ligase | ATP + L-Cysteine + 4-phosphopantothenate => PPi + AMP + 2 H+ + (R)-4'-Phosphopantothenoyl-L-cysteine | cytosol | 6.3.2.5, 6.3.2.51 | 267818_._3_._peg_._585 | -
CoA:apo-[acyl-carrier-protein] pantetheinephosphotransferase | CoA + apo-ACP => Adenosine 3-5-bisphosphate + ACP | cytosol | 2.7.8.-, 2.7.8.7 | - | -

Genes: 267818_._3_._peg_._585, 267818_._3_._peg_._701, 267818_._3_._peg_._484, 267818_._3_._peg_._955

Subsystem: Pantothenate and CoA biosynthesis